A KEGG organism pathway
Organism: Enterobacter sp. SGAir0187 (Prokaryotes > Bacteria > Enterobacteria > Enterobacter)
Derived from the reference map by orthology, which does not show that the pathway is active here.

## Reaction sequence 1
1. Nitrate <=> Nitrite. Nitrite + Acceptor + H2O <=> Nitrate + Reduced acceptor (R00798, EC 1.7.99.-). Catalysed by nitrate reductase / nitrite oxidoreductase, alpha subunit: CWR52_00550, CWR52_22230; nitrate reductase / nitrite oxidoreductase, beta subunit: narH (CWR52_00545), narH (CWR52_22235); assimilatory nitrate reductase catalytic subunit: CWR52_22205; nitrate reductase gamma subunit: narI (CWR52_00535), narI (CWR52_22245).
2. Nitrite => Ammonia. Ammonia + 3 NAD+ + 2 H2O <=> Nitrite + 3 NADH + 3 H+ (R00787, EC 1.7.1.15, 1.7.1.4). Catalysed by nitrite reductase [NAD(P)H]: nirD (CWR52_22200); nitrite reductase (NADH) large subunit: CWR52_14280; nitrite reductase (NADH) small subunit: nirD (CWR52_14275). Alternatively: Ammonia + 3 NADP+ + 2 H2O <=> Nitrite + 3 NADPH + 3 H+ (R00789, EC 1.7.1.4). Catalysed by nitrite reductase [NAD(P)H]: nirD.

## Further reactions
* Nitrate => Nitrite. Nitrate + Hydroquinone <=> Nitrite + Quinone + H2O (R09497, EC 1.7.5.1). Catalysed by nitrate reductase / nitrite oxidoreductase, alpha subunit: CWR52_00550, CWR52_22230; nitrate reductase / nitrite oxidoreductase, beta subunit: narH; nitrate reductase gamma subunit: narI.
* Carbamoyl phosphate => Carbamate. ATP + Carbamate <=> ADP + Carbamoyl phosphate (R01395, EC 2.7.2.2). Catalysed by carbamate kinase: arcC (CWR52_09725), CWR52_17745.
* Ammonia => L-Glutamine. ATP + L-Glutamate + Ammonia <=> ADP + Orthophosphate + L-Glutamine (R00253, EC 6.3.1.2). Catalysed by glutamine synthetase: CWR52_12805.
* L-Glutamate <=> Ammonia. L-Glutamate + NADP+ + H2O <=> 2-Oxoglutarate + Ammonia + NADPH + H+ (R00248, EC 1.4.1.13, 1.4.1.4). Catalysed by glutamate dehydrogenase (NADP+): CWR52_03230; glutamate synthase (NADPH) large chain: CWR52_15025; glutamate synthase (NADPH) small chain: CWR52_15020.
* L-Glutamine => L-Glutamate. 2 L-Glutamate + NADP+ <=> L-Glutamine + 2-Oxoglutarate + NADPH + H+ (R00114, EC 1.4.1.13). Catalysed by glutamate synthase (NADPH) large chain: CWR52_15025; glutamate synthase (NADPH) small chain: CWR52_15020.
* CO2 => HCO3-. HCO3- + H+ <=> CO2 + H2O (R10092, EC 4.2.1.1). Catalysed by carbonic anhydrase: CWR52_02625, CWR52_08360; carbonic anhydrase: CWR52_14790.
* Hydroxylamine => Ammonia. Ammonia + NAD+ + H2O <=> Hydroxylamine + NADH + H+ (R00143, EC 1.7.99.1). Catalysed by hydroxylamine reductase: CWR52_04905.

## Other genes on the map
* CWR52_00555: NarK family nitrate/nitrite MFS transporter [K02575]
* CWR52_22225: NarK family nitrate/nitrite MFS transporter [K02575]
* CWR52_22185: nitrate ABC transporter substrate-binding protein [K15576]
* ntrB (CWR52_22190): nitrate ABC transporter, permease protein [K15577]
* CWR52_22195: ABC transporter ATP-binding protein [K15578; EC 7.3.2.4]

The pathway described above: Nitrogen metabolism - Enterobacter sp. SGAir0187
KEGG pathway lni00910
Class: Metabolism > Energy metabolism

The biological process of the nitrogen cycle is a complex interplay among different microorganisms catalyzing different reactions, where nitrogen is found in various oxidation states ranging from +5 in nitrate to -3 in ammonia. The core nitrogen cycle involves four reduction pathways and two oxidation pathways. Nitrogen fixation is the process of reducing atmospheric molecular nitrogen to ammonia, a biologically useful reduced form incorporated into amino acids and other vital compounds. The ability of fixing atmospheric nitrogen by the nitrogenase enzyme complex is present in restricted prokaryotes (diazotrophs). The other reduction pathways are assimilatory nitrate reduction and dissimilatory nitrate reduction both for conversion to ammonia, and denitrification. Denitrification is a respiration in which nitrate or nitrite is reduced as a terminal electron acceptor under low oxygen or anoxic conditions, producing gaseous nitrogen compounds (N2, NO and N2O) to the atmosphere. The two oxidation pathways are nitrification and anaerobic ammonium oxidation (anammox). Nitrification is the oxidation of ammonia (NH3) with oxygen into nitrite followed by the oxidation of nitrite into nitrate. The first step is performed by ammonia-oxidizing microorganisms (e.g., Nitrosomonas and Nitrosococcus) and the second step by nitrite-oxidizing microorganisms (e.g., Nitrobacter). Anammox is a biochemical process of oxidizing ammonium (NH4+) into dinitrogen gas (N2) using nitrite as an electron acceptor. It occurs in the anammoxosome, a membrane bound compartment inside the cytoplasm, of anammox bacteria (e.g., Planctomycetes).

## Modules complete in this genome
* Assimilatory nitrate reduction, nitrate => ammonia (M00531)
* Dissimilatory nitrate reduction, nitrate => ammonia (M00530)
